KBase model GCF_000231405.2: genome-scale metabolic model of Desulfitobacterium metallireducens DSM 15288

The model has 1033 reactions, 1009 metabolites and 672 genes. Metabolites by compartment: cytosol 940, extracellular space 69.
The model file names no subsystems; reactions are grouped by the subsystem or pathway that their identifiers have in BiGG, VMH, KEGG or MetaCyc, so a group may be only a fragment of its pathway.

Subsystems (reactions, genes):
- Reactions with no subsystem: 247, 188
- Glycerophospholipid metabolism: 102, 16
- Exchange and demand reactions: 71, 0
- Transport: 48, 34
- Purine metabolism: 43, 31
- Pyrimidine metabolism: 35, 29
- Porphyrin and chlorophyll metabolism: 33, 22
- Fatty acid biosynthesis: 20, 12
- Glycine, serine and threonine metabolism: 18, 25
- Phenylalanine, tyrosine and tryptophan biosynthesis: 18, 19
- Fatty acid elongation: 17, 9
- Glycolysis / Gluconeogenesis: 16, 21
- Arginine and proline metabolism: 16, 12
- Cysteine and methionine metabolism: 14, 13
- Ubiquinone and other terpenoid-quinone biosynthesis: 14, 12
- Folate biosynthesis: 13, 7
- Glyoxylate and dicarboxylate metabolism: 12, 26
- Terpenoid backbone biosynthesis: 12, 11
- Pantothenate and CoA biosynthesis: 11, 11
- Histidine metabolism: 11, 12
- Alanine, aspartate and glutamate metabolism: 11, 19
- Transport, Inner Membrane: 11, 22
- Oxidative Phosphorylation: 9, 18
- Riboflavin metabolism: 9, 5
- Nicotinate and nicotinamide metabolism: 9, 8
- Amino sugar and nucleotide sugar metabolism: 9, 12
- One carbon pool by folate: 8, 6
- Valine, leucine and isoleucine biosynthesis: 8, 7
- Lysine biosynthesis: 8, 5
- Pentose phosphate pathway: 8, 8
- Peptidoglycan biosynthesis: 7, 5
- Thiamine metabolism: 7, 6
- Inorganic Ion Transport and Metabolism: 7, 10
- Valine, leucine and isoleucine degradation: 7, 10
- Propanoate metabolism: 7, 6
- Butanoate metabolism: 7, 9
- Streptomycin biosynthesis: 6, 6
- Citrate cycle (TCA cycle): 6, 6
- Cofactor and Prosthetic Group Biosynthesis: 6, 6
- Pyruvate metabolism: 6, 7
- Methane metabolism: 5, 8
- Alternate Carbon Metabolism: 5, 6
- Lysine degradation: 4, 9
- Vitamin B6 metabolism: 4, 6
- Transport, extracellular: 4, 5
- Starch and sucrose metabolism: 4, 5
- Glycerolipid metabolism: 4, 5
- beta-Alanine metabolism: 4, 5
- Benzoate degradation: 3, 7
- Fatty Acid Degradation: 3, 9
- D-Glutamine and D-glutamate metabolism: 3, 3
- Cysteine Metabolism: 2, 2
- glycerol-3-phosphate to cytochrome bo oxidase electron transfer: 2, 2
- Nitrogen metabolism: 2, 3
- Taurine and hypotaurine metabolism: 2, 2
- Naphthalene degradation: 2, 3
- Fructose and mannose metabolism: 2, 2
- Carbon fixation in photosynthetic organisms: 2, 3
- Galactose metabolism: 2, 5
- superpathway of chorismate metabolism: 2, 1
- Glutathione metabolism: 2, 4
- Phenylalanine metabolism: 2, 5
- adenosylcobalamin biosynthesis II (aerobic): 2, 1
- D-Alanine metabolism: 2, 2
- long-chain fatty acid activation: 2, 2
- Valine, leucine, and isoleucine metabolism: 2, 2
- (aminomethyl)phosphonate degradation: 1, 1
- Transport, Vacuolar: 1, 0
- Purine and Pyrimidine Biosynthesis: 1, 2
- poly(ribitol phosphate) wall teichoic acid biosynthesis I (B. subtilis): 1, 1
- catechol degradation to beta-ketoadipate: 1, 1
- Teichoic acid biosynthesis: 1, 4
- superpathway of phospholipid biosynthesis I (bacteria): 1, 2
- Peptidoglycan Metabolism: 1, 2
- Pentose and glucuronate interconversions: 1, 1
- Lipoic acid metabolism: 1, 1
- Oxidoreduction of electron transfer metabolites: 1, 11
- rubber biosynthesis: 1, 1
- molybdenum cofactor biosynthesis: 1, 1
- ATP biosynthesis: 1, 5
- ophiobolin F biosynthesis: 1, 4
- enterobacterial common antigen biosynthesis: 1, 1
- Quinone Biosynthesis: 1, 4
- Selenocompound metabolism: 1, 1
- L-methionine salvage from L-homocysteine: 1, 1
- Central Metabolism: 1, 4
- Channel-type facilitator: 1, 4
- Carbohydrates and related molecules: 1, 1
- Biosynthesis of siderophore group nonribosomal peptides: 1, 1
- Nucleotide Metabolism: 1, 1
- arsenic detoxification (mammals): 1, 2
- superpathway of histidine, purine, and pyrimidine biosynthesis: 1, 2
- Transport, Outer Membrane Porin: 1, 1
- sedoheptulose bisphosphate bypass: 1, 2
- Fatty acid activation: 1, 2
- Toluene degradation: 1, 0
- Fatty acid synthesis: 1, 0
- L-lysine biosynthesis I: 1, 0
- L-leucine degradation I: 1, 0

Biomass reaction GramPositiveBiomass auto biomass: 41.2914 ATP + 0.00793966 NAD + 0.00793966 NADP + 0.00793966 CoA + 0.00793966 FAD + 0.00793966 Pyridoxal phosphate + 0.00793966 S-Adenosyl-L-methionine + 0.261005 L-Glutamate + 0.00793966 Heme + 0.00793966 Mn2+ + 0.409331 Glycine + 0.00793966 Zn2+ + 0.267561 L-Alanine + 0.0424026 GTP + 0.323695 L-Lysine + 0.148326 L-Aspartate + 0.00793966 GSH + 0.00793966 Sulfate + 0.193398 L-Arginine + 0.0261242 CTP + 0.261005 L-Glutamine + 0.216753 L-Serine + 0.00793966 TPP + 0.00793966 Cu2+ + 0.113498 L-Methionine + 0.0282247 UTP + 0.00793966 Ca2+ + 0.0544956 L-Tryptophan + 0.176189 L-Phenylalanine + 41.257 H+ + 0.11104 L-Tyrosine + 0.056954 L-Cysteine + 0.00793966 Tetrahydrofolate + 0.00793966 Cl- + 0.34746 L-Leucine + 0.0156147 dATP + 0.00793966 Putrescine + 0.0819482 L-Histidine + 0.161028 L-Proline + 0.148326 L-Asparagine + 0.00793966 Co2+ + 0.307716 L-Valine + 0.186842 L-Threonine + 0.00793966 Calomide + 0.00793966 10-Formyltetrahydrofolate + 0.00793966 K+ + 0.00793966 Riboflavin + 0.0112609 dGTP + 0.00793966 Mg + 0.00793966 Spermidine + 0.270429 L-Isoleucine + 0.00793966 5-Methyltetrahydrofolate + 0.0112609 dCTP + 0.0156147 TTP + 0.00793966 Siroheme + 0.00180606 Bactoprenyl diphosphate + 0.00793966 Fe2+ + 0.00793966 fe3 + 0.00180606 tcam + 0.00793966 ACP + 0.00793966 2-Demethylmenaquinone 8 + 0.00793966 Menaquinone 8 + 0.00858713 phosphatidylethanolamine dioctadecanoyl + 0.00858713 Phosphatidylglycerol dioctadecanoyl + 0.00793966 Ubiquinone-8 + 0.00180606 Peptidoglycan polymer (n subunits) + 0.00180606 glycerol teichoic acid (n=45), linked, unsubstituted + 0.00180606 glycerol teichoic acid (n=45), linked, D-ala substituted + 0.00180606 glycerol teichoic acid (n=45), linked, glucose substituted + 0.00858713 Diisoheptadecanoylphosphatidylethanolamine + 0.00858713 Dianteisoheptadecanoylphosphatidylethanolamine + 0.00858713 Diisoheptadecanoylphosphatidylglycerol + 0.00858713 Dianteisoheptadecanoylphosphatidylglycerol + 0.00180606 Stearoyllipoteichoic acid (n=24), linked, unsubstituted + 0.00180606 Isoheptadecanoyllipoteichoic acid (n=24), linked, unsubstituted + 0.00180606 Anteisoheptadecanoyllipoteichoic acid (n=24), linked, unsubstituted + 0.00180606 Stearoyllipoteichoic acid (n=24), linked, glucose substituted + 0.00180606 Isoheptadecanoyllipoteichoic acid (n=24), linked, glucose substituted + 0.00180606 Anteisoheptadecanoyllipoteichoic acid (n=24), linked, glucose substituted + 0.00180606 Stearoyllipoteichoic acid (n=24), linked, N-acetyl-D-glucosamine + 0.00180606 Isoheptadecanoyllipoteichoic acid (n=24), linked, N-acetyl-D-glucosamine + 0.00180606 Anteisoheptadecanoyllipoteichoic acid (n=24), linked, N-acetyl-D-glucosamine + 0.00180606 Stearoyllipoteichoic acid (n=24), linked, D-alanine substituted + 0.00180606 Isoheptadecanoyllipoteichoic acid (n=24), linked, D-alanine substituted + 0.00180606 Anteisoheptadecanoyllipoteichoic acid (n=24), linked, D-alanine substituted + 0.00858713 Stearoylcardiolipin (B. subtilis) + 0.00858713 Isoheptadecanoylcardiolipin (B. subtilis) + 0.00858713 Anteisoheptadecanoylcardiolipin (B. subtilis) + Protein biosynthesis + DNA replication + RNA transcription => 45.354 H2O + 41.257 ADP + 41.2491 Phosphate + 0.184898 PPi + 0.00793966 Dimethylbenzimidazole + 0.00793966 Cobinamide + Biomass + 0.00793966 apo-ACP + 0.00722423 Peptidoglycan polymer (n-1 subunits)